Alanine and Aspartate Metabolism in an organism or community that the file does not name
Subsystem of P1_C12 (Mvgnu/glyclact), a genome-scale metabolic model of an organism or community that the file does not name. It holds 9 reactions and 17 genes.
The model file names no subsystems; reactions are grouped by the subsystem or pathway that their identifiers have in BiGG, VMH, KEGG or MetaCyc, so a group may be only a fragment of its pathway.

- L-Alanine ⇌ D-Alanine in the cytosol. Alanine racemase (EC 5.1.1.1), encoded by FDLLJNEI_00254 or FDLLJNEI_01873 or FDLLJNEI_02753 or FDLLJNEI_04367.
- D-Alanine + Flavin adenine dinucleotide oxidized + H2O → Flavin adenine dinucleotide reduced + Ammonium + Pyruvate in the cytosol. D-Amino acid dehydrogenase (EC 1.4.99.1), encoded by FDLLJNEI_02754.
- 2-Oxoglutarate + L-Alanine ⇌ L-Glutamate + Pyruvate in the cytosol. L-alanine transaminase (EC 2.6.1.2), encoded by FDLLJNEI_03302 or FDLLJNEI_03367.
- 2-Oxoglutarate + L-Aspartate ⇌ L-Glutamate + Oxaloacetate in the cytosol. Aspartate transaminase (EC 2.6.1.1), encoded by FDLLJNEI_00330 or FDLLJNEI_01684 or FDLLJNEI_04368.
- L-Asparagine + H2O → L-Aspartate + Ammonium in the periplasm. L-asparaginase (EC 3.5.1.1, 3.5.1.38, 3.5.5.4), encoded by FDLLJNEI_01881.
- L-Asparagine + H2O → L-Aspartate + Ammonium in the cytosol. L-asparaginase (EC 3.5.1.1, 3.5.1.38, 3.5.5.4), encoded by FDLLJNEI_00201 or FDLLJNEI_00632 or FDLLJNEI_03357.
- L-Aspartate + ATP + L-Glutamine + H2O → AMP + L-Asparagine + L-Glutamate + H+ + Diphosphate in the cytosol. Asparagine synthase (glutamine-hydrolysing) (EC 6.3.5.4), encoded by FDLLJNEI_00006.
- L-Aspartate + ATP + Ammonium → AMP + L-Asparagine + H+ + Diphosphate in the cytosol. Asparagine synthetase (EC 6.3.1.1, 6.3.5.4), encoded by FDLLJNEI_00006 or FDLLJNEI_02617.
- L-Aspartate → Fumarate + Ammonium in the cytosol. L-aspartase (EC 4.3.1.1), encoded by FDLLJNEI_04719.